698950.3 (emmamglass/bacterialvaginosis_interactions), a genome-scale metabolic model of Gardnerella vaginalis 284V: subsystems with one or two reactions
The model file names no subsystems; reactions are grouped by the subsystem or pathway that their identifiers have in BiGG, VMH, KEGG or MetaCyc, so a group may be only a fragment of its pathway.
The model names genes by KEGG entries, such as gvg:HMPREF0421_20364. These are probably homologs, not this organism's own genes.

Biotin metabolism
1. Biotin:CoA ligase (AMP-forming), EC 6.2.1.11, 6.3.4.10, 6.3.4.11
   BIOT + ATP => PPi + Biotinyl-5-AMP  (cytosol)
   Genes: gvg:HMPREF0421_20364 or dga:DEGR_01000
2. Biotinyl-5'-AMP:apo-[carboxylase] ligase (AMP-forming), EC 6.3.4.10, 6.3.4.11, 6.3.4.15
   Apo-[carboxylase] + Biotinyl-5-AMP <=> AMP + 2 H+ + Holo-[carboxylase]  (cytosol)
   Genes: gvg:HMPREF0421_20364 or dga:DEGR_01000

Naphthalene degradation
1. Alcohol:Nad+ Oxidoreductase, EC 1.1.1.1
   (2-Naphthyl)methanol + NAD <=> 2-Naphthaldehyde + NADH + H+  (cytosol)
   Genes: gvg:HMPREF0421_20841 or gvg:HMPREF0421_21285
2. 1-Hydroxymethylnaphthalene:Nad+ Oxidoreductase, EC 1.1.1.1
   1-Naphthalenemethanol + NAD <=> 1-Naphthaldehyde + NADH + H+  (cytosol)
   Genes: gvg:HMPREF0421_20841 or gvg:HMPREF0421_21285

Fatty Acid Degradation
1. primary_alcohol:NAD+ oxidoreductase, EC 1.1.1.1, 1.1.1.71
   1-Alcohol + NAD <=> RCHO + NADH + H+  (cytosol)
   Genes: gvg:HMPREF0421_20841 or gvg:HMPREF0421_21285
2. Acetyl-Coa C-Acyltransferase, Putative / 3-Ketoacyl-Coa Thiolase, Putative, EC 2.3.1.9
   2 Acetyl-CoA <=> CoA + Acetoacetyl-CoA  (cytosol)
   Genes: gvh:HMPREF9231_0432

Retinol metabolism
1. Retinol Dehydrogenase, EC 1.1.1.1, 1.1.1.105
   Retinol + NAD <=> Retinal + NADH + H+  (cytosol)
   Genes: gvg:HMPREF0421_20841

Styrene degradation
1. Acrylamidase, EC 3.5.1.4
   Acrylamide + H2O => Acrylate + NH3  (cytosol)
   Genes: lagg:B0E33_10030 or vei:Veis_0353

Tryptophan metabolism
1. Indole Acetamide Hydrolase, EC 3.5.1.4
   Indole-3-acetamide + H2O => Indoleacetate + NH3  (cytosol)
   Genes: lagg:B0E33_10030 or vei:Veis_0353
2. Acetyl-CoA:aralkylamine N-acetyltransferase, EC 2.3.1.87
   Serotonin + Acetyl-CoA => N-Acetylserotonin + CoA + H+  (cytosol)
   Genes: sff:FOB90_08355

S-methyl-5'-thioadenosine degradation III
1. S-Methyl-5'-Thioadenosine Amidohydrolase, EC 3.5.4.31
   5-Methylthioadenosine + H2O + H+ <=> 5'-Deoxy-5'-methylthioinosine + NH3  (cytosol)
   Genes: ddl:Desdi_2652

D-Alanine metabolism
1. ALAR, EC 5.1.1.1
   L-Alanine <=> D-Alanine  (cytosol)
   Genes: ain:Acin_1813 or rrs:RoseRS_2559 or gvg:HMPREF0421_20911 or coa:DR71_1499
2. ALAALAr, EC 6.3.2.4
   ATP + 2 D-Alanine => ADP + Phosphate + H+ + Ala-Ala  (cytosol)
   Genes: gvh:HMPREF9231_1243

Citrate cycle (TCA cycle)
1. Complex_II, EC 1.3.5.1
   Succinate + Q <=> Fumarate + QH2  (cytosol)
   Genes: gvh:HMPREF9231_0611 or gvg:HMPREF0421_20564
2. Fumarate Hydratase, EC 4.2.1.2
   L-Malate <=> H2O + Fumarate  (cytosol)
   Genes: ccv:CCV52592_0433

Inositol phosphate metabolism
1. 1D-myo-Inositol 1-phosphate phosphohydrolase, EC 3.1.3.25
   Inositol 1-phosphate + H2O => L-Inositol + Phosphate  (cytosol)
   Genes: gvg:HMPREF0421_20796
2. 1D-myo-Inositol 4-phosphate phosphohydrolase, EC 3.1.3.25
   Inositol 4-phosphate + H2O => Phosphate + L-Inositol  (cytosol)
   Genes: gvg:HMPREF0421_20796

Glycosphingolipid biosynthesis - ganglio series
1. N-Acetyl-D-galactosaminyl-(N-acetylneuraminyl)-D-galactosyl-D- glucosylceramide N-acetylhexosaminohydrolase, EC 3.2.1.52
   GM2 + H2O <=> N-Acetyl-beta-D-galactosamine + GM3  (cytosol)
   Genes: gdj:Gdia_1396 or air:NCTC12972_01135 or vig:BKP57_05100 or acel:acsn021_26320

glycerol degradation V
1. Phosphoenolpyruvate:glycerone phosphotransferase, EC 2.7.1.121
   Glycerone + Phosphoenolpyruvate => Glycerone-phosphate + Pyruvate  (cytosol)
   Genes: labt:FIU93_29430

superpathway of seleno-compound metabolism
1. O3-Acetyl-L-serine acetate-lyase (adding hydrogen sulfide), EC 2.5.1.47
   O-Acetyl-L-serine + Selenide <=> Selenocysteine + Acetate  (cytosol)
   Genes: gvh:HMPREF9231_0553 or pfla:Pflav_073950

Butanoate metabolism
1. 4-Hydroxybutanoate:NAD+ oxidoreductase, EC 1.1.1.61, 1.2.1.16
   4-Oxobutanoate + NADH + H+ <=> 4-Hydroxybutanoate + NAD  (cytosol)
   Genes: gvg:HMPREF0421_21009
2. butanal dehydrogenase, EC 1.2.1.10, 1.2.1.57, 1.2.1.87
   Butanal + NAD + CoA <=> Butyryl-CoA + NADH + H+  (cytosol)
   Genes: gvg:HMPREF0421_21285

Chlorocyclohexane and chlorobenzene degradation
1. Chloroacetic acid halidohydrolase, EC 3.8.1.2, 3.8.1.3
   Chloroacetic acid + H2O <=> Cl- + Glycolate + H+  (cytosol)
   Genes: gvg:HMPREF0421_20683

Biosynthesis of ansamycins
1. 1-deoxy-1-imino-D-erythrose 4-phosphate synthase, EC 2.2.1.1
   Aminofructose 6-phosphate + ribose-5-phosphate <=> Iminoerythrose 4-phosphate + Sedoheptulose7-phosphate  (cytosol)
   Genes: apv:Apar_0129 or gvh:HMPREF9231_0780

Aminoacyl-tRNA biosynthesis
1. Glu-Trna(Gln):L-Glutamine Amido-Ligase(Adp-Forming), EC 6.3.5.7
   Glu-tRNA(Gln) + H2O + ATP + L-Glutamine <=> Gln-tRNA(Gln) + ADP + Phosphate + L-Glutamate + H+  (cytosol)
   Genes: gvg:HMPREF0421_20065 or gvg:HMPREF0421_20064 or gvg:HMPREF0421_20063 or nac:AQV86_03005
2. Asp-tRNA(Asn):L-glutamine amido-ligase (ADP-forming), EC 6.3.5.6
   Asn-tRNA(Asn) + ADP + Phosphate + L-Glutamate + 2 H+ <=> Asp-tRNA(Asn) + H2O + ATP + L-Glutamine  (cytosol)
   Genes: gvg:HMPREF0421_20065 or gvg:HMPREF0421_20064 or gvg:HMPREF0421_20063 or nac:AQV86_03005

cyanate degradation
1. Carbonic acid hydro-lyase, EC 4.2.1.1
   H+ + H2CO3 <=> H2O + CO2  (cytosol)
   Genes: gvg:HMPREF0421_20156

Butirosin and neomycin biosynthesis
1. FMN reductase, EC 1.5.1.-, 1.5.1.29, 1.5.1.38
   NADPH + FMN + H+ <=> FMNH2 + NADP  (cytosol)
   Genes: gvh:HMPREF9231_0112

Methane metabolism
1. Fructose-Bisphosphate Aldolase, Putative, EC 4.1.2.13
   Glycerone-phosphate + Glyceraldehyde3-phosphate <=> D-fructose-1,6-bisphosphate  (cytosol)
   Genes: gvh:HMPREF9231_1338
2. carbon-monoxide,water:ferredoxin oxidoreductase, EC 1.2.7.4
   CO2 + 3 H+ + Reducedferredoxin <=> CO + H2O + Oxidizedferredoxin  (cytosol)
   Genes: cthm:CFE_0172

molybdenum cofactor biosynthesis
1. Adenylyl-Molybdopterin:Molybdate Molybdate Transferase (Amp-Forming), EC 2.10.1.1
   Molybdate + 5'-O-{[({[(5aR,8R,9aR)-2-amino-4-oxo-6-sulfanyl-7-sulfido-3,5,5a,8,9a,10-hexahydro-4H-pyrano[3,2-g]pteridin-8-yl]methoxy}phosphinato)oxy]phosphinato}adenosine + H+ <=> Mo-molybdopterin + H2O + AMP  (cytosol)
   Genes: aai:AARI_04680 or iva:Isova_2221 or lxl:KDY119_02433

Fatty acid elongation
1. Palmitoyl-Coa Deacylase, EC 3.1.2.2, 3.1.2.22
   H2O + Palmitoyl-CoA => CoA + H+ + Palmitate  (cytosol)
   Genes: sper:EW093_07135
2. Acetyl-Coa C-Acyltransferase, Putative / 3-Ketoacyl-Coa Thiolase, Putative, EC 2.3.1.16, 2.3.1.9
   Acetyl-CoA + Butyryl-CoA <=> 3-Oxohexanoyl-CoA + CoA  (cytosol)
   Genes: gvh:HMPREF9231_0432

Steroid hormone biosynthesis
1. Estrone 3-sulfate sulfohydrolase, EC 3.1.6.1, 3.1.6.2
   Estrone 3-sulfate + H2O => Estrone + Sulfate + H+  (cytosol)
   Genes: vir:X953_15095

Synthesis and degradation of ketone bodies
1. Hydroxymethylglutaryl Coa Synthase, Mitochondrial, EC 2.3.3.10, 4.1.3.5
   Acetoacetyl-CoA + H2O + Acetyl-CoA => HMG-CoA + CoA + H+  (cytosol)
   Genes: gvg:HMPREF0421_21109

Sulfur metabolism
1. alkanesulfonate, reduced-FMN:oxygen oxidoreductase, EC 1.14.14.5
   Alkanesulfonate + O2 + FMNH2 <=> H2O + FMN + Sulfite + RCHO  (cytosol)
   Genes: pam:PANA_1376

Histidine metabolism
1. 5-Amino-2-oxopentanoate:2-oxoglutarate aminotransferase, EC 2.6.1.9
   imidazole acetol-phosphate + L-Glutamate <=> L-histidinol-phosphate + 2-Oxoglutarate  (cytosol)
   Genes: gvg:HMPREF0421_21299

phenazine-1-carboxylate biosynthesis
1. (2S)-2-Amino-4-Deoxychorismate:L-Glutamate Aminotransferase, EC 2.6.1.86
   L-Glutamine + Chorismate <=> 2-amino-2-deoxyisochorismic acid + L-Glutamate  (cytosol)
   Genes: mste:MSTE_00260

Glutathione metabolism
1. Cytosol Aminopeptidase, EC 3.4.11.1, 3.4.11.2, 3.4.11.23
   R-S-Cysteinylglycine + H2O <=> R-S-Alanine + Glycine  (cytosol)
   Genes: gvg:HMPREF0421_21190
2. L-cysteinylglycine dipeptidase, EC 3.4.11.1, 3.4.11.2, 3.4.11.23
   Cys-Gly + H2O <=> Glycine + L-Cysteine  (cytosol)
   Genes: gvg:HMPREF0421_21190

Ascorbate and aldarate metabolism
1. rxn07486, EC 2.7.1.69
   L-Ascorbate + Protein N-pros-phosphohistidine <=> L-Ascorbate 6-phosphate + Protein histidine  (cytosol)
   Genes: gvh:HMPREF9231_0676

Cyanoamino acid metabolism
1. (R)-Prunasin beta-D-glucohydrolase, EC 3.2.1.118
   H2O + (R)-Prunasin <=> Mandelonitrile + ALPHA-D-GLUCOSE  (cytosol)
   Genes: noa:BKM31_32915
2. amygdalin beta-glucosidase, EC 3.2.1.117
   (R)-Prunasin + ALPHA-D-GLUCOSE <=> (R)-Amygdalin + H2O  (cytosol)
   Genes: noa:BKM31_32915

Phenylpropanoid biosynthesis
1. Beta-D-Glucosyl-2-Coumarinate Glucohydrolase, EC 3.2.1.21
   beta-D-Glucosyl-2-coumarinate + H2O <=> 2-Coumarinate + beta-D-Glucose  (cytosol)
   Genes: noa:BKM31_32915

lactose degradation II
1. 3-Ketolactose Hydrolase, EC 3.2.1.23
   3-Ketolactose + H2O <=> 3-Keto-beta-D-galactose + beta-D-Glucose  (cytosol)
   Genes: alus:STSP2_02529 or gvg:HMPREF0421_20100 or bbp:BBPR_0482

enterobacterial common antigen biosynthesis
1. Udp-N-Acetyl-D-Glucosamine:Undecaprenyl-Phosphate N-Acetyl-D-Glucosamine Phosphotransferase, EC 2.7.8.33
   UDP-N-acetylglucosamine + Undecaprenylphosphate <=> Undecaprenyl diphospho N-acetyl-glucosamine + UMP  (cytosol)
   Genes: gvg:HMPREF0421_20944

Limonene and pinene degradation
1. 4-isopropenyl-7-methyloxepan-2-one lactonohydrolase, EC 3.1.1.83
   (4S,7R)-4-Isopropenyl-7-methyl-2-oxo-oxepanone + H2O => (3S)-6-Hydroxy-3-isopropenyl-heptanoate + H+  (cytosol)
   Genes: lmoi:VV02_08280

Caprolactam degradation
1. epsilon-Caprolactone lactonohydrolase, EC 3.1.1.-, 3.1.1.17
   2-Oxepanone + H2O => 6-Hydroxyhexanoate + H+  (cytosol)
   Genes: lmoi:VV02_08280

Carotenoid biosynthesis
1. 4,4'-Diapophytoene:Fad Oxidoreductase, EC 1.3.8.2
   Dehydrosqualene => 4,4'-Diaponeurosporene + 6 H+  (cytosol)
2. 4,4'-Diapophytoene:Fad Oxidoreductase, EC 1.3.8.o
   3 FADH2 + 4,4'-Diaponeurosporene => 3 FAD + Dehydrosqualene  (cytosol)

hypotaurine degradation
1. rxn42436_c, EC 2.6.1.77
   Pyruvate + Hypotaurine <=> 2-sulfinoacetaldehyde + L-Alanine  (cytosol)
2. rxn44232_c
   2-sulfinoacetaldehyde + H2O <=> Acetaldehyde + Sulfite  (cytosol)

L-methionine biosynthesis IV (archaea)
1. rxn41427_c, EC 2.8.1.m
   2 Reduced-ferredoxins + 3 H+ + H2S + L-Aspartate4-semialdehyde <=> 2 Oxidized-ferredoxins + H2O + Homocysteine  (cytosol)

assimilatory sulfate reduction II
1. SULFITE-REDUCTASE-FERREDOXIN-RXN, EC 1.8.7.1
   3 H2O + H2S + 6 Oxidized-ferredoxins <=> 6 H+ + Sulfite + 6 Reduced-ferredoxins  (cytosol)

pyoverdine I biosynthesis
1. rxn42091_c
   L-2,4-Diaminobutyrate + 2 N5-formyl-N5-hydroxy-L-ornithine + 11 ATP + L-Glutamate + L-Lysine + L-Arginine + 2 L-Serine + L-Tyrosine + 2 L-Threonine <=> ferribactin + H2O + 11 PPi + 11 AMP + 22 H+  (cytosol)
2. RXN-11126
   2 N5-formyl-N5-hydroxy-L-ornithine + L-Glutamate + L-Lysine + L-Arginine + 2 L-Serine + L-Tyrosine + 2 L-Threonine + L-2,4-Diaminobutyrate <=> ferribactin + 12 H2O  (cytosol)

fructoselysine and psicoselysine degradation
1. rxn11510, EC 2.7.1.-, 2.7.1.218
   fructoselysine + ATP <=> Fructoselysine 6-phosphate + ADP + H+  (cytosol)
2. R08125, EC 3.5.-.-
   H2O + Fructoselysine 6-phosphate <=> L-Lysine + beta-D-Glucose 6-phosphate  (cytosol)

ajugose biosynthesis I (galactinol-dependent)
1. RXN-8284, EC 2.4.1.-
   Galactinol + Stachyose <=> Verbascose + L-Inositol  (cytosol)

poly(ribitol phosphate) wall teichoic acid biosynthesis I (B. subtilis)
1. Udp-N-Acetyl-D-Mannosamine:N-Acetyl-Beta-D-Glucosaminyldiphosphoundecaprenol Beta-1,4-N-Acetylmannosaminyltransferase, EC 2.4.1.187
   Undecaprenyl diphospho N-acetyl-glucosamine + UDP-N-acetyl-D-mannosamine <=> N-Acetyl-beta-D-mannosaminyl-1,4-N-acetyl-D- glucosaminyldiphosphoundecaprenol + UDP  (cytosol)

beta-Alanine metabolism
1. L-Alanine:3-Oxopropanoate Aminotransferase, EC 2.6.1.18
   3-Oxopropanoate + L-Alanine <=> Pyruvate + beta-Alanine  (cytosol)

indole-3-acetate degradation
1. Anthranilate Hydroxylase, EC 1.14.12.1
   O2 + 3 H+ + Anthranilate + NADH-P-OR-NOP <=> CO2 + NH3 + Catechol + NAD(P)+  (cytosol)

hydrogen production I
1. bifurcating [FeFe] hydrogenase, EC 1.12.1.4
   NAD + 2 H2 + 2 Oxidized-ferredoxins <=> NADH + 3 H+ + 2 Reduced-ferredoxins  (cytosol)

iron reduction and absorption
1. RXN-9458.ce
   2 Fe2+ [extracellular] <=> 2 Fe2+ [cytosol]